AGORA2 Staphylococcus aureus M1544: Pentose phosphate pathway
Organism: Staphylococcus aureus M1544
20 reactions and 19 genes.

1. Deoxyribokinase, EC 2.7.1.15
   ATP + 2-deoxy-D-ribose -> 2-deoxy-D-ribose 5-phosphate(2-) + ADP + proton  (cytosol)
   Genes: UEK_RS07570
   Rhea 30874; KEGG R02750; MetaNetX MNXR97781

2. 2-Deoxy-D-ribose-5-phosphate acetaldehyde-lyase, EC 4.1.2.4
   2-deoxy-D-ribose 5-phosphate(2-) <-> Acetaldehyde + Glyceraldehyde 3-phosphate  (cytosol)
   Genes: UEK_RS06895 or UEK_RS17885
   MetaNetX MNXR50871

3. Transaldolase, EC 2.2.1.2
   Glyceraldehyde 3-phosphate + Sedoheptulose 7-phosphate <-> D-Erythrose 4-phosphate + D-Fructose 6-phosphate  (cytosol)
   Genes: 1158502.3.1756_41.peg
   KEGG R01827; MetaNetX MNXR104715

4. Sedoheptulose 1,7-bisphosphate D-glyceraldehyde-3-phosphate-lyase, EC 4.1.2.13
   Sedoheptulose 1,7-bisphosphate <-> Dihydroxyacetone phosphate + D-Erythrose 4-phosphate  (cytosol)
   Genes: UEK_RS17820 or UEK_RS05575
   MetaNetX MNXR2186

5. Transketolase, EC 2.2.1.1
   D-Erythrose 4-phosphate + D-xylulose 5-phosphate(2-) <-> D-Fructose 6-phosphate + Glyceraldehyde 3-phosphate  (cytosol)
   Genes: 1158502.3.1327_42.peg
   KEGG R01830; MetaNetX MNXR104869

6. Transketolase, EC 2.2.1.1
   alpha-D-Ribose 5-phosphate + D-xylulose 5-phosphate(2-) <-> Glyceraldehyde 3-phosphate + Sedoheptulose 7-phosphate  (cytosol)
   Genes: 1158502.3.1327_42.peg
   MetaNetX MNXR104868

7. ATPSedoheptulose 7-phosphate 1-phosphotransferase, EC 2.7.1.11
   ATP + Sedoheptulose 7-phosphate -> ADP + proton + Sedoheptulose 1,7-bisphosphate  (cytosol)
   Genes: UEK_RS15385
   MetaNetX MNXR4174

8. 2-Deoxy-D-Ribose 1-Phosphate 1, 5-Phosphomutase Ec:5.4.2.7
   2-Deoxy-D-ribose 1-phosphate <-> 2-deoxy-D-ribose 5-phosphate(2-)  (cytosol)
   Genes: UEK_RS06900
   MetaNetX MNXR4396

9. glucose 6-phosphate dehydrogenase
   D-Glucose 6-phosphate + Nicotinamide adenine dinucleotide phosphate -> 6-phospho-D-glucono-1,5-lactone + proton + Nicotinamide adenine dinucleotide phosphate - reduced  (cytosol)
   Genes: UEK_RS14390

10. 6-Phosphogluconolactonase, EC 3.1.1.31
   6-phospho-D-glucono-1,5-lactone + Water -> 6-Phospho-D-gluconate + proton  (cytosol)
   Genes: 1158502.3.1911_32.peg
   Rhea 12559; KEGG R02035; MetaNetX MNXR102539

11. Phosphogluconate Dehydrogenase, EC 1.1.1.351, 1.1.1.44
   6-Phospho-D-gluconate + Nicotinamide adenine dinucleotide phosphate -> Carbon dioxide + Nicotinamide adenine dinucleotide phosphate - reduced + D-ribulose 5-phosphate(2-)  (cytosol)
   Genes: 1158502.3.1494_18.peg
   Rhea 10119; KEGG R01528; MetaNetX MNXR100389

12. Ribulose 5-Phosphate 3-Epimerase, EC 5.1.3.1
   D-ribulose 5-phosphate(2-) <-> D-xylulose 5-phosphate(2-)  (cytosol)
   Genes: UEK_RS12865
   KEGG R01529; MetaNetX MNXR104083

13. Ribose-5-Phosphate Isomerase, EC 5.3.1.6
   alpha-D-Ribose 5-phosphate <-> D-ribulose 5-phosphate(2-)  (cytosol)
   Genes: UEK_RS04100
   MetaNetX MNXR104084

14. gluconokinase, EC 2.7.1.12
   ATP + D-gluconate -> 6-Phospho-D-gluconate + ADP + proton  (cytosol)
   Genes: UEK_RS05030
   Rhea 19436; KEGG R01737; MetaNetX MNXR100390

15. Phosphopentomutase, EC 5.4.2.-, 5.4.2.2, 5.4.2.7
   alpha-D-Ribose 1-phosphate <-> alpha-D-Ribose 5-phosphate  (cytosol)
   Genes: UEK_RS06900
   MetaNetX MNXR103115

16. Phosphoribosylpyrophosphate Synthetase, EC 2.7.6.1
   ATP + alpha-D-Ribose 5-phosphate <-> AMP + proton + 5-Phospho-alpha-D-ribose 1-diphosphate  (cytosol)
   Genes: UEK_RS08700
   MetaNetX MNXR103215

17. Ribokinase, EC 2.7.1.15
   ATP + D-ribose -> ADP + proton + alpha-D-Ribose 5-phosphate  (cytosol)
   Genes: UEK_RS07570
   MetaNetX MNXR103431

18. D-Ribulokinase, EC 2.7.1.47
   ATP + D-ribulose -> ADP + proton + D-ribulose 5-phosphate(2-)  (cytosol)
   Genes: UEK_RS09050

19. L-ribulokinase (L-ribulose), EC 2.7.1.16
   ATP + L-Ribulose -> ADP + proton + L-Ribulose 5-phosphate  (cytosol)
   Genes: UEK_RS09050
   MetaNetX MNXR5448

20. Xylitol Dehydrogenase (D-Xyulose-Forming), EC 1.1.1.9
   Nicotinamide adenine dinucleotide + xylitol <-> proton + Nicotinamide adenine dinucleotide - reduced + D-xylulose  (cytosol)
   Genes: UEK_RS07485 or UEK_RS07505
   MetaNetX MNXR84426

Genes: UEK_RS07570, UEK_RS06895, UEK_RS17885, UEK_RS17820, UEK_RS05575, UEK_RS14390, 1158502.3.1494_18.peg, UEK_RS05030, UEK_RS15385, 1158502.3.1911_32.peg, UEK_RS06900, UEK_RS08700, UEK_RS09050, UEK_RS12865, UEK_RS04100, 1158502.3.1756_41.peg, 1158502.3.1327_42.peg, UEK_RS07485, UEK_RS07505